Pathway: Propanoate metabolism - Mycoplasmoides gallisepticum NC96_1596-4-2P
KEGG pathway mgnc00640
Organism: Mycoplasmoides gallisepticum NC96_1596-4-2P (Prokaryotes > Bacteria > Mycoplasmatota > Mycoplasmoides)
Genes are placed on KEGG's reference pathway by orthology. The organism may not use every step.
Only part of this genome's gene assignments is listed here.
Class: Metabolism > Carbohydrate metabolism

## Reactions
  Propanoyl phosphate <=> Propanoyl-CoA. Propanoyl-CoA + Orthophosphate <=> Propanoyl phosphate + CoA (R00921, EC 2.3.1.8). Catalysed by phosphate acetyltransferase: pta (HFMG96NCA_4986).
  Enzyme N6-(dihydrolipoyl)lysine => Enzyme N6-(lipoyl)lysine. Enzyme N6-(dihydrolipoyl)lysine + NAD+ <=> Enzyme N6-(lipoyl)lysine + NADH + H+ (R07618, EC 1.8.1.4). Catalysed by dihydrolipoyl dehydrogenase: lpd (HFMG96NCA_3775).
  Propanoate <=> Propanoyl phosphate. ATP + Propanoate <=> ADP + Propanoyl phosphate (R01353, EC 2.7.2.1). Catalysed by acetate kinase: ackA (HFMG96NCA_3803).
  2-Hydroxybutanoic acid <=> 2-Oxobutanoate. 2-Hydroxybutanoic acid + NAD+ <=> 2-Oxobutanoate + NADH + H+ (R01000, EC 1.1.1.27). Catalysed by L-lactate dehydrogenase: ldh (HFMG96NCA_0475).
